One subsystem of Path2Models BMID000000142519, a genome-scale metabolic model of Prevotella intermedia (strain 17): 3 reactions and 1 gene.
The model assigns no subsystems; reactions are grouped by the KEGG pathway of their KEGG reaction, so a group may be only a fragment of its pathway. Arrows are two-way because the pipeline did not curate directions.

1. L-Valine:2-oxoglutarate aminotransferase, EC 2.6.1.42, 2.6.1.6
   3-methyl-2-oxobutanoate + L-glutamate <-> L-valine zwitterion + 2-oxoglutarate  (intracellular)
   Genes: PIN17_A1339
   KEGG R01214

2. L-Isoleucine:2-oxoglutarate aminotransferase, EC 2.6.1.42, 2.6.1.67
   2-oxoglutarate + L-isoleucine zwitterion <-> (S)-3-methyl-2-oxovalerate + L-glutamate  (intracellular)
   Genes: PIN17_A1339
   KEGG R02199

3. L-Leucine:2-oxoglutarate aminotransferase, EC 2.6.1.42, 2.6.1.6, 2.6.1.67
   4-methyl-2-oxopentanoate + L-glutamate <-> L-leucine zwitterion + 2-oxoglutarate  (intracellular)
   Genes: PIN17_A1339
   KEGG R01090

Subsystem: Glucosinolate biosynthesis